Cardiolipin Biosynthesis CL(18:4(6Z,9Z,12Z,15Z)/18:4(6Z,9Z,12Z,15Z)/20:3(11Z,14Z,17Z)/20:3(11Z,14Z,17Z)) (SMP0660726)

Organism: Rattus norvegicus
Category: Metabolite Pathway / Metabolic

Description
Cardiolipin (CL) is an important component of the inner mitochondrial membrane where it constitutes about 20% of the total lipid composition. It is essential for the optimal function of numerous enzymes that are involved in mitochondrial energy metabolism (Wikipedia). Cardiolipin biosynthesis occurs mainly in the mitochondria, but there also exists an alternative synthesis route for CDP-diacylglycerol that takes place in the endoplasmic reticulum. This second route may supplement this pathway. All membrane-localized enzymes are coloured dark green in the image. First, dihydroxyacetone phosphate (or glycerone phosphate) from glycolysis is used by the cytosolic enzyme glycerol-3-phosphate dehydrogenase [NAD(+)] to synthesize sn-glycerol 3-phosphate. Second, the mitochondrial outer membrane enzyme glycerol-3-phosphate acyltransferase esterifies an acyl-group to the sn-1 position of sn-glycerol 3-phosphate to form 1-acyl-sn-glycerol 3-phosphate (lysophosphatidic acid or LPA). Third, the enzyme 1-acyl-sn-glycerol-3-phosphate acyltransferase converts LPA into phosphatidic acid (PA or 1,2-diacyl-sn-glycerol 3-phosphate) by esterifying an acyl-group to the sn-2 position of the glycerol backbone. PA is then transferred to the inner mitochondrial membrane to continue cardiolipin synthesis. Fourth, magnesium-dependent phosphatidate cytidylyltransferase catalyzes the conversion of PA into CDP-diacylglycerol. Fifth, CDP-diacylglycerol--glycerol-3-phosphate 3-phosphatidyltransferase synthesizes phosphatidylglycerophosphate (PGP). Sixth, phosphatidylglycerophosphatase and protein-tyrosine phosphatase dephosphorylates PGP to form phosphatidylglycerol (PG). Last, cardiolipin synthase catalyzes the synthesis of cardiolipin by transferring a phosphatidyl group from a second CDP-diacylglycerol to PG. It requires a divalent metal cation cofactor.

References
PMID 15057822, PMID 22673903, PMID 15489334, PMID 15632090